One subsystem of AGORA2 Bacteroidetes oral taxon 274 str F0058, a genome-scale metabolic model of Bacteroidetes oral taxon 274 str F0058, version 2.01: 16 reactions and 15 genes.

reaction | equation | compartment | EC | gene rule | PMID
alcohol dehydrogenase (ethanol) | Ethanol + NAD+ <-> Acetaldehyde + H+ + NADH | cytosol | 1.1.1.1, 1.1.1.71 | HMPREF0156_RS05250 | -
Enolase | D-Glycerate 2-phosphate <-> H2O + Phosphoenolpyruvate | cytosol | 4.2.1.11 | HMPREF0156_RS00295 or HMPREF0156_RS07655 | -
Fructose-Bisphosphate Aldolase | D-Fructose 1,6-bisphosphate <-> Dihydroxyacetone phosphate + Glyceraldehyde 3-phosphate | cytosol | 4.1.2.13 | HMPREF0156_RS07990 | -
Triose-Phosphate Isomerase | Dihydroxyacetone phosphate <-> Glyceraldehyde 3-phosphate | cytosol | 5.3.1.1 | HMPREF0156_RS01265 or HMPREF0156_RS01270 | -
Glyceraldehyde-3-Phosphate Dehydrogenase | Glyceraldehyde 3-phosphate + NAD+ + phosphate <-> 3-Phospho-D-glyceroyl phosphate + H+ + NADH | cytosol | 1.2.1.12, 1.2.1.59 | HMPREF0156_RS05665 | -
Phosphoglycerate Kinase | 3-Phospho-D-glycerate + ATP <-> 3-Phospho-D-glyceroyl phosphate + ADP | cytosol | 2.7.2.3 | HMPREF0156_RS05025 | -
Hexokinase (D-Glucose:ATP) | ATP + D-glucose -> ADP + D-Glucose 6-phosphate + H+ | cytosol | 2.7.1.1, 2.7.1.2 | HMPREF0156_RS07490 | -
alpha-D-Glucose 6-phosphate ketol-isomerase | D-Glucose 6-phosphate <-> beta-D-glucose 6-phosphate | cytosol | 5.3.1.9 | HMPREF0156_RS06440 | -
beta-D-Glucose 6-phosphate ketol-isomerase | beta-D-glucose 6-phosphate <-> D-Fructose 6-phosphate | cytosol | 5.3.1.9 | HMPREF0156_RS06440 | -
Glucose-6-Phosphate Isomerase | D-Glucose 6-phosphate <-> D-Fructose 6-phosphate | cytosol | 5.3.1.9 | HMPREF0156_RS06440 | -
phosphoglucomutase | beta D-Glucose 1-phosphate <-> beta-D-glucose 6-phosphate | cytosol | 5.4.2.2 | HMPREF0156_RS00720 | -
Phosphoglucomutase | D-Glucose 1-phosphate <-> D-Glucose 6-phosphate | cytosol | 5.4.2.2, 5.4.2.5, 5.4.2.8 | HMPREF0156_RS05430 | -
ATPD-glucose 6-phosphotransferase | ATP + beta D-glucose -> ADP + beta-D-glucose 6-phosphate + H+ | cytosol | 2.7.1.1 | HMPREF0156_RS07490 | -
pyruvate dehydrogenase (dihydrolipoamide dehydrogenase) | dihydrolipoamide + NAD+ -> H+ + lipoamide + NADH | cytosol | 1.8.1.4 | HMPREF0156_RS02765 | -
Phosphoglycerate Mutase | D-Glycerate 2-phosphate <-> 3-Phospho-D-glycerate | cytosol | 5.4.2.1, 5.4.2.11, 5.4.2.12 | HMPREF0156_RS07405 | -
Pyruvate,phosphate dikinase. | ATP + phosphate + Pyruvate -> AMP + H+ + Phosphoenolpyruvate + Diphosphate | cytosol | 2.7.9.1 | HMPREF0156_RS03195 | -

Genes: HMPREF0156_RS05250, HMPREF0156_RS00295, HMPREF0156_RS07655, HMPREF0156_RS07990, HMPREF0156_RS06440, HMPREF0156_RS05665, HMPREF0156_RS07490, HMPREF0156_RS02765, HMPREF0156_RS05025, HMPREF0156_RS07405, HMPREF0156_RS05430, HMPREF0156_RS00720, HMPREF0156_RS03195, HMPREF0156_RS01265, HMPREF0156_RS01270

Subsystem: Glycolysis/gluconeogenesis